One subsystem of YL27 (AGStecher/OMM12-Resource), a genome-scale metabolic model of an organism or community that the file does not name: 3 reactions and 3 genes.

reaction | equation | compartment | EC | gene rule | PMID
dTTP:alpha-D-glucose-1-phosphate thymidylyltransferase | Glucose-1-phosphate + TTP <-> PPi + dTDPglucose | cytosol | 2.7.7.24 | QQR08538_1 | -
dTDPglucose 4,6-hydro-lyase | dTDPglucose -> H2O + dTDP-4-oxo-6-deoxy-D-glucose | cytosol | 4.2.1.46 | QQR10163_1 | -
dTDP-3-amino-3,6-dideoxy-alpha-D-glucopyranose:2-oxoglutarate aminotransferase | L-Glutamate + dTDP-3-oxo-6-deoxy-D-glucose <-> 2-Oxoglutarate + dTDP-3-amino-3,6-dideoxy-D-glucose | cytosol | 2.6.1.89 | QQR08539_1 | -

Subsystem: dTDP-3-acetamido-3,6-dideoxy-alpha-D-glucose biosynthesis